AGORA2 Collinsella aerofaciens ATCC 25986: Valine, leucine, and isoleucine metabolism
Organism: Collinsella aerofaciens ATCC 25986
5 reactions and 2 genes.

reaction | equation | compartment | EC | gene rule | PMID
DHAD1: dihydroxy-acid dehydratase (2,3-dihydroxy-3-methylbutanoate) | (R)-2,3-Dihydroxy-3-methylbutanoate -> 3-methyl-2-oxobutanoate + H2O | cytosol | 4.2.1.9 | 411903.6.711.peg | -
VALTA: Valine Transaminase | 2-Oxoglutarate + L-valine <-> 3-methyl-2-oxobutanoate + L-glutamate | cytosol | 2.6.1.42, 2.6.1.6 | 411903.6.1507_18.peg | -
ILETA: Isoleucine Transaminase | 2-Oxoglutarate + L-isoleucine <-> 3-methyl-2-oxopentanoate + L-glutamate | cytosol | 2.6.1.42 | 411903.6.1507_18.peg | -
LEUTA: Leucine Transaminase | 2-Oxoglutarate + L-leucine <-> 4-methyl-2-oxopentanoate + L-glutamate | cytosol | 2.6.1.42, 2.6.1.6, 2.6.1.67 | 411903.6.1507_18.peg | -
DHAD2: Dihydroxy-acid dehydratase (2,3-dihydroxy-3-methylpentanoate) | (R)-2,3-Dihydroxy-3-methylpentanoate -> 3-methyl-2-oxopentanoate + H2O | cytosol | 4.2.1.9 | 411903.6.711.peg | -

Genes: 411903.6.711.peg, 411903.6.1507_18.peg